# Mismatch repair - Mycoplasmoides genitalium M6282
KEGG pathway mgq03430
Organism: Mycoplasmoides genitalium M6282 (Prokaryotes > Bacteria > Mycoplasmatota > Mycoplasmoides)
Derived from the reference map by orthology, which does not show that the pathway is active here.
Class: Genetic Information Processing > Replication and repair

[Genes]
- CM3_01590: DNA ligase (NAD+) [K01972; EC 6.5.1.2]
- CM3_01660: DNA polymerase III subunit alpha [K02337; EC 2.7.7.7]
- CM3_00005: DNA polymerase III subunit beta [K02338; EC 2.7.7.7]
- CM3_01995: DNA polymerase III subunit delta [K02340; EC 2.7.7.7]
- CM3_00035: DNA polymerase III subunit delta' [K02341; EC 2.7.7.7]
- CM3_02610: DNA polymerase III subunit gamma/tau [K02343; EC 2.7.7.7]
- CM3_00580: single-strand DNA-binding protein [K03111]
- CM3_01535: ATP-dependent DNA helicase UvrD/PcrA/SRS2 [K03657; EC 5.6.2.4]
- CM3_00165: DNA polymerase III subunit alpha, Gram-positive type [K03763; EC 2.7.7.7]
